reduced_model_ZeLa_P2_Bio146 (LewisLabUCSD/iCHO3K): R GROUP SYNTHESIS
Organism: an organism or community that the file does not name
3 reactions.

1. R group to palmitate conversion
   rtotalcoa c ⇌ palmitoyl-coa (n-c16:0coa)  (cytosol)

2. R group to palmitate conversion
   rtotal2coa ⇌ palmitoyl-coa (n-c16:0coa)  (mitochondrion)

3. R group to palmitate conversion
   rtotal3coa c ⇌ palmitoyl-coa (n-c16:0coa)  (mitochondrion)